AGORA2 Helicobacter pylori GAM105Ai: Peptide metabolism
Organism: Helicobacter pylori GAM105Ai
18 reactions and 3 genes.
Reactions are grouped by the subsystem they have in other AGORA2 strains.

- L-alanyl-L-aspartate + H2O <=> L-alanine + L-aspartate in the cytoplasm. Hydrolysis of L-alanyl-L-aspartate (EC 3.4.11.23), encoded by WP_001018132.1 or HMPREF1394_RS04435 or HMPREF1394_RS04955.
- L-alanyl-L-glutamine + H2O <=> L-alanine + L-glutamine in the cytoplasm. Hydrolysis of L-alanyl-L-glutamine (EC 3.4.11.23), encoded by HMPREF1394_RS04435 or WP_001018132.1 or HMPREF1394_RS04955.
- L-alanyl-L-glutamate + H2O <=> L-alanine + L-glutamate in the cytoplasm. Hydrolysis of L-alanyl-L-glutamate (EC 3.4.11.23), encoded by WP_001018132.1 or HMPREF1394_RS04435 or HMPREF1394_RS04955.
- L-alanylglycine + H2O <=> L-alanine + Glycine in the cytoplasm. Hydrolysis of L-alanylglycine (EC 3.4.11.23), encoded by HMPREF1394_RS04435 or WP_001018132.1 or HMPREF1394_RS04955.
- L-alanyl-L-histidine + H2O <=> L-alanine + L-histidine in the cytoplasm. Hydrolysis of L-alanyl-L-histidine (EC 3.4.11.23), encoded by WP_001018132.1 or HMPREF1394_RS04435 or HMPREF1394_RS04955.
- L-alanyl-L-leucine + H2O <=> L-alanine + L-leucine in the cytoplasm. Hydrolysis of L-alanyl-L-leucine (EC 3.4.11.23), encoded by WP_001018132.1 or HMPREF1394_RS04435 or HMPREF1394_RS04955.
- L-alanyl-L-threonine + H2O <=> L-alanine + L-threonine in the cytoplasm. Hydrolysis of L-alanyl-L-threonine (EC 3.4.11.23), encoded by HMPREF1394_RS04435 or WP_001018132.1 or HMPREF1394_RS04955.
- H2O + L-methionyl-L-alanine <=> L-alanine + L-methionine in the cytoplasm. Hydrolysis of L-methionyl-L-alanine (EC 3.4.11.23), encoded by WP_001018132.1 or HMPREF1394_RS04435 or HMPREF1394_RS04955.
- Glycyl-L-methionine + H2O <=> Glycine + L-methionine in the cytoplasm. Hydrolysis of Glycyl-L-methionine (EC 3.4.11.23), encoded by WP_001018132.1 or HMPREF1394_RS04435 or HMPREF1394_RS04955.
- Glycyl-L-asparagine + H2O <=> L-asparagine + Glycine in the cytoplasm. Hydrolysis of Glycyl-L-asparagine (EC 3.4.11.23), encoded by HMPREF1394_RS04435 or WP_001018132.1 or HMPREF1394_RS04955.
- Glycyl-L-aspartate + H2O <=> L-aspartate + Glycine in the cytoplasm. Hydrolysis of Glycyl-L-aspartate (EC 3.4.11.23), encoded by HMPREF1394_RS04435 or WP_001018132.1 or HMPREF1394_RS04955.
- Glycyl-L-glutamine + H2O <=> L-glutamine + Glycine in the cytoplasm. Hydrolysis of Glycyl-L-glutamine (EC 3.4.11.23), encoded by WP_001018132.1 or HMPREF1394_RS04435 or HMPREF1394_RS04955.
- Glycyl-L-glutamate + H2O <=> L-glutamate + Glycine in the cytoplasm. Hydrolysis of Glycyl-L-glutamate (EC 3.4.11.23), encoded by WP_001018132.1 or HMPREF1394_RS04435 or HMPREF1394_RS04955.
- Glycylleucine + H2O <=> Glycine + L-leucine in the cytoplasm. Hydrolysis of Glycylleucine (EC 3.4.11.2), encoded by HMPREF1394_RS04435 or WP_001018132.1 or HMPREF1394_RS04955.
- Glycylphenylalanine + H2O <=> Glycine + L-phenylalanine in the cytoplasm. Hydrolysis of Glycylphenylalanine (EC 3.4.11.2), encoded by HMPREF1394_RS04435 or WP_001018132.1 or HMPREF1394_RS04955.
- Glycylproline + H2O <=> Glycine + L-proline in the cytoplasm. Hydrolysis of Prolylglycine (EC 3.4.13.18), encoded by WP_001018132.1 or HMPREF1394_RS04435 or HMPREF1394_RS04955.
- Glycyl-L-tyrosine + H2O <=> Glycine + L-tyrosine in the cytoplasm. Hydrolysis of Glycyl-L-tyrosine (EC 3.4.11.23), encoded by WP_001018132.1 or HMPREF1394_RS04435 or HMPREF1394_RS04955.
- Gly-Cys + H2O => L-cysteine + Glycine in the cytoplasm. Gly-Cys aminopeptidase, encoded by HMPREF1394_RS04435 or WP_001018132.1 or HMPREF1394_RS04955.